Secondary bile acid biosynthesis - Pedobacter sp. PACM 27299
KEGG pathway pep00121
Organism: Pedobacter sp. PACM 27299 (Prokaryotes > Bacteria > Bacteroidota > Pedobacter)
Derived from the reference map by orthology, which does not show that the pathway is active here.
Class: Metabolism > Lipid metabolism

## Genes
* AQ505_11130: 7-alpha-hydroxysteroid dehydrogenase [K00076; EC 1.1.1.159]
